One subsystem of P1_G3 (Mvgnu/glyclact), a genome-scale metabolic model of an organism or community that the file does not name: 17 reactions and 13 genes.
The model file names no subsystems; reactions are grouped by the subsystem or pathway that their identifiers have in BiGG, VMH, KEGG or MetaCyc, so a group may be only a fragment of its pathway.

reaction | equation | compartment | EC | gene rule | PMID
Ampicilin  transport out via proton antiport TtgABC system  cytoplasmexternal | Ampicillin [cytosol] + H+ [periplasm] → Ampicillin [extracellular space] + H+ [cytosol] | several | - | (IHANNKHC_00794 and IHANNKHC_00795 and IHANNKHC_04197) or (IHANNKHC_02127 and IHANNKHC_02128 and IHANNKHC_02129) | -
Ampicilin  transport out via proton antiport TtgABC system  periplasmexternal | Ampicillin [periplasm] + H+ [periplasm] → Ampicillin [extracellular space] + H+ [cytosol] | several | - | (IHANNKHC_00794 and IHANNKHC_00795 and IHANNKHC_04197) or (IHANNKHC_02127 and IHANNKHC_02128 and IHANNKHC_02129) | -
Chloramphenicol extrusion | Chloramphenicol [cytosol] + H+ [periplasm] → Chloramphenicol [extracellular space] + H+ [cytosol] | several | - | (IHANNKHC_00794 and IHANNKHC_00795 and IHANNKHC_04197) or (IHANNKHC_02127 and IHANNKHC_02128 and IHANNKHC_02129) | -
Formaldehyde extrusion pump | Formaldehyde [cytosol] + H+ [periplasm] → Formaldehyde [extracellular space] + H+ [cytosol] | several | - | IHANNKHC_00228 and IHANNKHC_00229 and IHANNKHC_03949 | -
Formaldehyde extrusion  pp | Formaldehyde [cytosol] + H+ [periplasm] → Formaldehyde [periplasm] + H+ [cytosol] | several | - | IHANNKHC_01264 or IHANNKHC_03994 | -
Indole 3 acetic acid export  periplasm | H+ [periplasm] + Indole 3 acetate [cytosol] → H+ [cytosol] + Indole 3 acetate [periplasm] | several | - | IHANNKHC_02577 | -
Indole transport out via proton antiport  cytosolexternal | H+ [periplasm] + Indole [cytosol] → H+ [cytosol] + Indole [extracellular space] | several | - | (IHANNKHC_00794 and IHANNKHC_00795 and IHANNKHC_04197) or (IHANNKHC_02127 and IHANNKHC_02128 and IHANNKHC_02129) | -
Indole transport out via proton antiport  periplasmexternal | H+ [periplasm] + Indole [periplasm] → H+ [cytosol] + Indole [extracellular space] | several | - | (IHANNKHC_00794 and IHANNKHC_00795 and IHANNKHC_04197) or (IHANNKHC_02127 and IHANNKHC_02128 and IHANNKHC_02129) | -
M xylene  transport out via proton antiport  cytosolexternal | H+ [periplasm] + M-Xylene [cytosol] → H+ [cytosol] + M-Xylene [extracellular space] | several | - | (IHANNKHC_00794 and IHANNKHC_00795 and IHANNKHC_04197) or (IHANNKHC_02127 and IHANNKHC_02128 and IHANNKHC_02129) | -
M xylene transport out via proton antiport  periplasmexternal | H+ [periplasm] + M-Xylene [periplasm] → H+ [cytosol] + M-Xylene [extracellular space] | several | - | (IHANNKHC_00794 and IHANNKHC_00795 and IHANNKHC_04197) or (IHANNKHC_02127 and IHANNKHC_02128 and IHANNKHC_02129) | -
P xylene  transport out via proton antiport  cytosolexternal | H+ [periplasm] + P-methyltoluene [cytosol] → H+ [cytosol] + P-methyltoluene [extracellular space] | several | - | (IHANNKHC_00794 and IHANNKHC_00795 and IHANNKHC_04197) or (IHANNKHC_02127 and IHANNKHC_02128 and IHANNKHC_02129) | -
P xylene transport out via proton antiport  periplasmexternal | H+ [periplasm] + P-methyltoluene [periplasm] → H+ [cytosol] + P-methyltoluene [extracellular space] | several | - | (IHANNKHC_00794 and IHANNKHC_00795 and IHANNKHC_04197) or (IHANNKHC_02127 and IHANNKHC_02128 and IHANNKHC_02129) | -
Toluene  transport out via proton antiport  cytosolexternal | H+ [periplasm] + Toluene [cytosol] → H+ [cytosol] + Toluene [extracellular space] | several | - | (IHANNKHC_00794 and IHANNKHC_00795 and IHANNKHC_04197) or (IHANNKHC_02127 and IHANNKHC_02128 and IHANNKHC_02129) | -
Toluene  transport out via proton antiport  cytosolperiplasm | H+ [periplasm] + Toluene [cytosol] → H+ [cytosol] + Toluene [periplasm] | several | - | IHANNKHC_04601 | -
Toluene transport out via proton antiport  periplasmexternal | H+ [periplasm] + Toluene [periplasm] → H+ [cytosol] + Toluene [extracellular space] | several | - | (IHANNKHC_00794 and IHANNKHC_00795 and IHANNKHC_04197) or (IHANNKHC_02127 and IHANNKHC_02128 and IHANNKHC_02129) | -
Tetracycline transport via TtgABC  system | H+ [periplasm] + Tetracycline [cytosol] → H+ [cytosol] + Tetracycline [extracellular space] | several | - | (IHANNKHC_00794 and IHANNKHC_00795 and IHANNKHC_04197) or (IHANNKHC_02127 and IHANNKHC_02128 and IHANNKHC_02129) | -
Tetracycline Efflux  MSF | H+ [periplasm] + Tetracycline [cytosol] → H+ [cytosol] + Tetracycline [periplasm] | several | - | IHANNKHC_04601 | -

Genes: IHANNKHC_00794, IHANNKHC_00795, IHANNKHC_04197, IHANNKHC_02127, IHANNKHC_02128, IHANNKHC_02129, IHANNKHC_00228, IHANNKHC_00229, IHANNKHC_03949, IHANNKHC_01264, IHANNKHC_03994, IHANNKHC_02577, IHANNKHC_04601

Subsystem: Transport, solvent extrusion